One subsystem of Lactobacillus plantarum strain Nizo3400 (Tjmoutinho/Lactobacillus), a genome-scale metabolic model of Lactiplantibacillus plantarum: 9 reactions and 18 genes.
The model file names no subsystems; reactions are grouped by the subsystem or pathway that their identifiers have in BiGG, VMH, KEGG or MetaCyc, so a group may be only a fragment of its pathway.

1. (R)-Lactate:ferricytochrome-c 2-oxidoreductase, EC 1.1.2.4
   2 Cytochrome c3+ + D-Lactate ⇌ Pyruvate + 2 H+ + 2 Cytochrome c2+  (cytosol)
   Genes: 1590_._222_._peg_._1286 or 1590_._222_._peg_._151

2. Pyruvate:oxygen 2-oxidoreductase (phosphorylating), EC 1.2.3.3
   O2 + Phosphate + Pyruvate + H+ → CO2 + H2O2 + Acetylphosphate  (cytosol)
   Genes: 1590_._222_._peg_._1266 or 1590_._222_._peg_._1268 or 1590_._222_._peg_._2438 or 1590_._222_._peg_._2440 or 1590_._222_._peg_._641

3. ATP:pyruvate,water phosphotransferase, EC 2.7.9.2
   H2O + ATP + Pyruvate → Phosphate + AMP + Phosphoenolpyruvate + 3 H+  (cytosol)
   Genes: 1590_._222_._peg_._3060

4. (R)-Lactate:NAD+ oxidoreductase, EC 1.1.1.28
   NAD + D-Lactate ⇌ NADH + Pyruvate + H+  (cytosol)
   Genes: (1590_._222_._peg_._1286 or 1590_._222_._peg_._151) or (1590_._222_._peg_._1286 or 1590_._222_._peg_._151)

5. (S)-Lactate:ferricytochrome-c 2-oxidoreductase, EC 1.1.2.3
   2 Cytochrome c3+ + L-Lactate ⇌ Pyruvate + 2 H+ + 2 Cytochrome c2+  (cytosol)
   Genes: 1590_._222_._peg_._1606 or 1590_._222_._peg_._1671 or 1590_._222_._peg_._2833 or 1590_._222_._peg_._423 or 1590_._222_._peg_._837

6. Acetyl-CoA:formate C-acetyltransferase, EC 2.3.1.54
   Acetyl-CoA + Formate ⇌ CoA + Pyruvate  (cytosol)
   Genes: 1590_._222_._peg_._2430 or 1590_._222_._peg_._2429

7. oxaloacetate carboxy-lyase (pyruvate-forming), EC 1.1.1.38, 1.1.1.40, 4.1.1.112
   Oxaloacetate + H+ → CO2 + Pyruvate  (cytosol)
   Genes: 1590_._222_._peg_._1327

8. (S)-malate:NAD+ oxidoreductase (decarboxylating), EC 1.1.1.38, 1.1.1.39
   NAD + L-Malate → NADH + CO2 + Pyruvate  (cytosol)
   Genes: 1590_._222_._peg_._409

9. (S)-Malate:NADP+ oxidoreductase(oxaloacetate-decarboxylating), EC 1.1.1.40
   NADP + L-Malate → NADPH + CO2 + Pyruvate  (cytosol)
   Genes: 1590_._222_._peg_._420

Genes: 1590_._222_._peg_._1266, 1590_._222_._peg_._1268, 1590_._222_._peg_._2438, 1590_._222_._peg_._2440, 1590_._222_._peg_._641, 1590_._222_._peg_._1286, 1590_._222_._peg_._151, 1590_._222_._peg_._3060, 1590_._222_._peg_._1327, 1590_._222_._peg_._1606, 1590_._222_._peg_._1671, 1590_._222_._peg_._2833, 1590_._222_._peg_._423, 1590_._222_._peg_._837, 1590_._222_._peg_._409, 1590_._222_._peg_._420, 1590_._222_._peg_._2430, 1590_._222_._peg_._2429

Subsystem: Pyruvate metabolism